Cardiolipin Biosynthesis CL(10:0/11:0/12:0/25:0) (SMP0175917, PW177609)

Organism: Homo sapiens
Category: Metabolic

Summary
Cardiolipin (CL) is an important component of the inner mitochondrial membrane where it constitutes about 20% of the total lipid composition. It is essential for the optimal function of numerous enzymes that are involved in mitochondrial energy metabolism (Wikipedia). Cardiolipin biosynthesis occurs mainly in the mitochondria, but there also exists an alternative synthesis route for CDP-diacylglycerol that takes place in the endoplasmic reticulum. This second route may supplement this pathway. All membrane-localized enzymes are coloured dark green in the image. First, dihydroxyacetone phosphate (or glycerone phosphate) from glycolysis is used by the cytosolic enzyme glycerol-3-phosphate dehydrogenase [NAD(+)] to synthesize sn-glycerol 3-phosphate. Second, the mitochondrial outer membrane enzyme glycerol-3-phosphate acyltransferase esterifies an acyl-group to the sn-1 position of sn-glycerol 3-phosphate to form 1-acyl-sn-glycerol 3-phosphate (lysophosphatidic acid or LPA). Third, the enzyme 1-acyl-sn-glycerol-3-phosphate acyltransferase converts LPA into phosphatidic acid (PA or 1,2-diacyl-sn-glycerol 3-phosphate) by esterifying an acyl-group to the sn-2 position of the glycerol backbone. PA is then transferred to the inner mitochondrial membrane to continue cardiolipin synthesis. Fourth, magnesium-dependent phosphatidate cytidylyltransferase catalyzes the conversion of PA into CDP-diacylglycerol. Fifth, CDP-diacylglycerol--glycerol-3-phosphate 3-phosphatidyltransferase synthesizes phosphatidylglycerophosphate (PGP). Sixth, phosphatidylglycerophosphatase and protein-tyrosine phosphatase dephosphorylates PGP to form phosphatidylglycerol (PG). Last, cardiolipin synthase catalyzes the synthesis of cardiolipin by transferring a phosphatidyl group from a second CDP-diacylglycerol to PG. It requires a divalent metal cation cofactor.

Proteins
Glycerol-3-phosphate dehydrogenase [NAD(+)], cytoplasmic (GPD1, P21695); 1-Acyl-sn-glycerol-3-phosphate acyltransferase epsilon (AGPAT5, Q9NUQ2); Phosphatidate cytidylyltransferase 2 (CDS2, O95674); CDP-diacylglycerol--glycerol-3-phosphate 3-phosphatidyltransferase, mitochondrial (PGS1, Q32NB8); Phosphatidylglycerophosphatase and protein-tyrosine phosphatase 1 (PTPMT1, Q8WUK0); Cardiolipin synthase (CRLS1, Q9UJA2); Glycerol-3-phosphate acyltransferase

Genes in the diagram
GPAM

Metabolites
Coenzyme A; Cytidine monophosphate; Cytidine triphosphate; Decanoyl-CoA; Dihydroxyacetone phosphate; Glycerol 3-phosphate; Hydrogen Ion; LysoPA(10:0/0:0); NAD; NADH; PG(16:0/16:0); Phosphate; Pyrophosphate; Undecanoyl-CoA; Water

Reactions among these elements
1. Dihydroxyacetone phosphate + NADH => Glycerol 3-phosphate + NAD; catalysed by Glycerol-3-phosphate dehydrogenase [NAD(+)], cytoplasmic (GPD1)
2. Decanoyl-CoA + Glycerol 3-phosphate => Coenzyme A + LysoPA(10:0/0:0); catalysed by Glycerol-3-phosphate acyltransferase (GPAM), glycerol-3-phosphate acyltransferase

References
PMID 16678169, PMID 21173190, PMID 22409430, PMID 18238778, PMID 16460752, PMID 24549054, PMID 7772607, PMID 14702039, PMID 17974005